Transport, solvent extrusion in an organism or community that the file does not name
Subsystem of SRR9220198.asm1 (Gibbons-Lab/2021_microbiome_course_data), a genome-scale metabolic model of an organism or community that the file does not name. It holds 3 reactions and 2 genes.
The model file names no subsystems; reactions are grouped by the subsystem or pathway that their identifiers have in BiGG, VMH, KEGG or MetaCyc, so a group may be only a fragment of its pathway.

- ATP [cytosol] + Chloramphenicol [cytosol] + H2O [cytosol] -> ADP [cytosol] + Chloramphenicol [extracellular space] + H+ [cytosol] + Phosphate [cytosol]. Chloramphenicol extrusion via ABC system, encoded by k141_2_495.
- Formaldehyde [cytosol] + H+ [periplasm] -> Formaldehyde [periplasm] + H+ [cytosol]. Formaldehyde extrusion  pp, encoded by k141_21_151.
- ATP [cytosol] + H2O [cytosol] + Phenylethyl alcohol [cytosol] -> ADP [cytosol] + H+ [cytosol] + Phenylethyl alcohol [extracellular space] + Phosphate [cytosol]. Phenylethanol extrusiont via ABC system, encoded by k141_2_495.

Genes: k141_2_495, k141_21_151